Selenocompound metabolism in Gardnerella vaginalis
Subsystem of 2702.525 (emmamglass/bacterialvaginosis_interactions), a genome-scale metabolic model of Gardnerella vaginalis. It holds 4 reactions and 11 genes.
The model file names no subsystems; reactions are grouped by the subsystem or pathway that their identifiers have in BiGG, VMH, KEGG or MetaCyc, so a group may be only a fragment of its pathway.
Gene identifiers with a prefix, such as rpe:RPE_1761, appear to be sequence matches in KEGG and can belong to other species.

1. ATP:selenate adenylyltransferase (rxn23129_c), EC 2.7.7.4
   Selenate + ATP <=> PPi + Adenylylselenate  (cytosol)
   Genes: rpe:RPE_1761 or azt:TSH58p_03810 or pmob:HG718_01310 or gak:X907_0578 or abq:ABAZ39_06030

2. Hydrogen selenide:NADP+ oxidoreductase (rxn32752_c), EC 1.8.1.-, 1.8.1.9
   Selenite + 3 NADPH + 4 H+ <=> Selenide + 3 H2O + 3 NADP  (cytosol)
   Genes: cmr:Cycma_1744 or tvo:TVG1183005 or tsm:ASU32_13775 or gvg:HMPREF0421_20118

3. methaneselenol:NADP+ oxidoreductase (rxn16213_c), EC 1.8.1.9
   Methylselenic acid + 2 NADPH + 3 H+ <=> Methaneselenol + 2 H2O + 2 NADP  (cytosol)
   Genes: cmr:Cycma_1744 or tvo:TVG1183005 or tsm:ASU32_13775 or gvg:HMPREF0421_20118

4. 5-methyltetrahydropteroyltri-L-glutamate:L-selenohomocysteine Se-methyltransferase (rxn16206_c), EC 2.1.1.13, 2.1.1.14
   5-Methyltetrahydropteroyltri-L-glutamate + Selenohomocysteine <=> Tetrahydropteroyltri-L-glutamate + Selenomethionine  (cytosol)
   Genes: daa:AKL17_2636 or gvh:HMPREF9231_0819

Genes: rpe:RPE_1761, azt:TSH58p_03810, pmob:HG718_01310, gak:X907_0578, abq:ABAZ39_06030, cmr:Cycma_1744, tvo:TVG1183005, tsm:ASU32_13775, gvg:HMPREF0421_20118, daa:AKL17_2636, gvh:HMPREF9231_0819